Pentose phosphate pathway in Caulobacter crescentus NA1000
Subsystem of EMBL GEMs Caulobacter crescentus NA1000, a genome-scale metabolic model of Caulobacter crescentus NA1000. It holds 12 reactions and 10 genes.
The model file names no subsystems; reactions are grouped by the subsystem or pathway that their identifiers have in BiGG, VMH, KEGG or MetaCyc, so a group may be only a fragment of its pathway.

reaction | equation | compartment | EC | gene rule | PMID
FBA3: Sedoheptulose 1,7-bisphosphate D-glyceraldehyde-3-phosphate-lyase | Sedoheptulose 1,7-bisphosphate <=> Dihydroxyacetone phosphate + D-Erythrose 4-phosphate | cytosol | 4.1.2.13 | CCNA_03360 | -
TALA: Transaldolase | Glyceraldehyde 3-phosphate + Sedoheptulose 7-phosphate <=> D-Erythrose 4-phosphate + D-Fructose 6-phosphate | cytosol | 2.2.1.2 | CCNA_03729 | -
TKT2: Transketolase | D-Erythrose 4-phosphate + D-Xylulose 5-phosphate <=> D-Fructose 6-phosphate + Glyceraldehyde 3-phosphate | cytosol | 2.2.1.1 | CCNA_03735 | -
TKT1: Transketolase | Alpha-D-Ribose 5-phosphate + D-Xylulose 5-phosphate <=> Glyceraldehyde 3-phosphate + Sedoheptulose 7-phosphate | cytosol | 2.2.1.1 | CCNA_03735 | -
G6PDH2r: Glucose 6-phosphate dehydrogenase | D-Glucose 6-phosphate + Nicotinamide adenine dinucleotide phosphate <=> 6-phospho-D-glucono-1,5-lactone + H+ + Nicotinamide adenine dinucleotide phosphate - reduced | cytosol | 1.1.1.49 | zwf | -
PGL: 6-phosphogluconolactonase | 6-phospho-D-glucono-1,5-lactone + H2O => 6-Phospho-D-gluconate + H+ | cytosol | 3.1.1.31 | pgl | -
EDD: 6-phosphogluconate dehydratase | 6-Phospho-D-gluconate => 2-Dehydro-3-deoxy-D-gluconate 6-phosphate + H2O | cytosol | 4.2.1.12 | edd | -
EDA: 2-dehydro-3-deoxy-phosphogluconate aldolase | 2-Dehydro-3-deoxy-D-gluconate 6-phosphate => Glyceraldehyde 3-phosphate + Pyruvate | cytosol | 4.1.2.55 | CCNA_01562 | -
G6PI: Glucose 6 phosphate isomerase | D-Glucose 6-phosphate <=> Beta D glucose 6 phosphate | cytosol | 5.3.1.9 | CCNA_00222 | -
G6PBDH: Beta-D-Glucose-6-phosphate NADP+ 1-oxoreductase | Nicotinamide adenine dinucleotide phosphate + Beta D glucose 6 phosphate => 6-phospho-D-glucono-1,5-lactone + H+ + Nicotinamide adenine dinucleotide phosphate - reduced | cytosol | 1.1.1.49 | zwf | -
RPI: Ribose-5-phosphate isomerase | Alpha-D-Ribose 5-phosphate <=> D-Ribulose 5-phosphate | cytosol | 5.3.1.6 | CCNA_02388 | -
RPE: Ribulose 5-phosphate 3-epimerase | D-Ribulose 5-phosphate <=> D-Xylulose 5-phosphate | cytosol | 5.1.3.1 | CCNA_00100 | -

Genes: CCNA_01562, edd, CCNA_03360, zwf, CCNA_00222, pgl, CCNA_00100, CCNA_02388, CCNA_03729, CCNA_03735